AGORA2 Bacteroidales nov ERR2221200: Glycerophospholipid metabolism (part 1 of 2)
Organism: Bacteroidales nov ERR2221200
139 reactions and 19 genes.

1. 1-tetradecanoyl-sn-glycerol 3-phosphate O-acyltransferase (n-C14:0), EC 2.3.1.51
   1-tetradecanoyl-sn-glycerol 3-phosphate + Myristoyl-ACP (n-C14:0ACP) -> acyl carrier protein + 1,2-ditetradecanoyl-sn-glycerol 3-phosphate  (cytosol)
   Genes: ERR2221200.contigs.RAST.CDS.1651
   MetaNetX MNXR81582

2. 2-methylbutanoyl-CoA[acyl-carrier-protein] transferase, EC 2.3.1.180
   2-methylbutanoyl-CoA(4-) + acyl carrier protein <-> 2-methylbutanoyl-ACP,2-methylbutyryl-ACP + Coenzyme A  (cytosol)
   Genes: ERR2221200.contigs.RAST.CDS.437
   MetaNetX MNXR53357

3. 14-methyl-hexa-decanoyl-ACP[acyl-carrier-protein] transferase, EC 2.3.1.180
   14-methyl-hexa-decanoyl-ACP + Coenzyme A <-> acyl carrier protein + fa12coa,Anteiso-C17:0 CoA Anteisoheptadecanoyl-CoA  (cytosol)
   Genes: ERR2221200.contigs.RAST.CDS.437
   MetaNetX MNXR53361

4. 12-methyl-tetra-decanoyl-ACP[acyl-carrier-protein] transferase, EC 2.3.1.180
   12-methyl-tetra-decanoyl-ACP + Coenzyme A <-> acyl carrier protein + fa4coa,Anteiso-C15:0 CoA Anteisopentadecanoyl-CoA  (cytosol)
   Genes: ERR2221200.contigs.RAST.CDS.437
   MetaNetX MNXR53360

5. 2-methylpropionyl-CoA[acyl-carrier-protein] transferase, EC 2.3.1.180
   acyl carrier protein + isobutyryl-CoA(4-) <-> 2-methylpropionyl-ACP,isobutyryl-ACP + Coenzyme A  (cytosol)
   Genes: ERR2221200.contigs.RAST.CDS.437
   MetaNetX MNXR53359

6. 14-methyl-pentadecanoyl-ACP[acyl-carrier-protein] transferase, EC 2.3.1.180
   14-methyl-pentadecanoyl-ACP + Coenzyme A <-> acyl carrier protein + fa6coa,Iso-C16:0 CoA Isohexadecanoyl-CoA  (cytosol)
   Genes: ERR2221200.contigs.RAST.CDS.437
   MetaNetX MNXR53365

7. 15-methyl-hexa-decanoyl-ACP[acyl-carrier-protein] transferase, EC 2.3.1.180
   15-methyl-hexa-decanoyl-ACP + Coenzyme A <-> acyl carrier protein + fa11coa, Iso-C17:0 CoA Isoheptadecanoyl-CoA  (cytosol)
   Genes: ERR2221200.contigs.RAST.CDS.437
   MetaNetX MNXR53363

8. 13-methyl-tetra-decanoyl-ACP[acyl-carrier-protein] transferase, EC 2.3.1.180
   13-methyl-tetra-decanoyl-ACP + Coenzyme A <-> acyl carrier protein + fa3coa,Iso-C15:0 CoA Isopentadecanoyl-CoA  (cytosol)
   Genes: ERR2221200.contigs.RAST.CDS.437
   MetaNetX MNXR53362

9. 12-methyl-tridecanoyl-ACP[acyl-carrier-protein] transferase, EC 2.3.1.180
   12-methyl-tridecanoyl-ACP + Coenzyme A <-> acyl carrier protein + fa1coa,Iso-C14:0 CoA Isotetradecanoyl-CoA  (cytosol)
   Genes: ERR2221200.contigs.RAST.CDS.437
   MetaNetX MNXR53364

10. 3-methylbutanoyl-CoA[acyl-carrier-protein] transferase, EC 2.3.1.180
   acyl carrier protein + Isovaleryl-CoA <-> 3-methylbutanoyl-ACP,isovaleryl-ACP + Coenzyme A  (cytosol)
   Genes: ERR2221200.contigs.RAST.CDS.437
   MetaNetX MNXR53358

11. hexadecanoyl-ACP[acyl-carrier-protein] transferase, EC 2.3.1.180
   Coenzyme A + Palmitoyl-ACP (n-C16:0ACP) <-> acyl carrier protein + Palmitoyl-CoA (n-C16:0CoA)  (cytosol)
   Genes: ERR2221200.contigs.RAST.CDS.437
   MetaNetX MNXR78083

12. stearyl-ACP[acyl-carrier-protein] transferase, EC 2.3.1.180
   Coenzyme A + Octadecanoyl-ACP (n-C18:0ACP) <-> acyl carrier protein + Stearoyl-CoA (n-C18:0CoA)  (cytosol)
   Genes: ERR2221200.contigs.RAST.CDS.437
   MetaNetX MNXR53368

13. tetradecanoyl-ACP[acyl-carrier-protein] transferase, EC 2.3.1.180
   Coenzyme A + Myristoyl-ACP (n-C14:0ACP) <-> acyl carrier protein + Tetradecanoyl-CoA (n-C14:0CoA)  (cytosol)
   Genes: ERR2221200.contigs.RAST.CDS.437
   MetaNetX MNXR53366

14. myristoyl-1-acylglycerol-3-phosphate O-acyltransferase, EC 2.3.1.51
   1-tetradecanoyl-sn-glycerol 3-phosphate + Tetradecanoyl-CoA (n-C14:0CoA) -> Coenzyme A + 1,2-ditetradecanoyl-sn-glycerol 3-phosphate  (cytosol)
   Genes: ERR2221200.contigs.RAST.CDS.1651
   MetaNetX MNXR94333

15. CDP-diacylglycerol synthetase (n-C14:0), EC 2.7.7.41
   CTP + proton + 1,2-ditetradecanoyl-sn-glycerol 3-phosphate -> CDP-1,2-ditetradecanoylglycerol + Diphosphate  (cytosol)
   Genes: ERR2221200.contigs.RAST.CDS.1942
   MetaNetX MNXR82152

16. Phosphatidylserine syntase (n-C14:0), EC 2.7.8.8
   CDP-1,2-ditetradecanoylglycerol + L-serine -> CMP + proton + phosphatidylserine (ditetradecanoyl, n-C14:0)  (cytosol)
   Genes: ERR2221200.contigs.RAST.CDS.380
   MetaNetX MNXR69813

17. Phosphatidylserine decarboxylase (n-C14:0), EC 4.1.1.65
   proton + phosphatidylserine (ditetradecanoyl, n-C14:0) -> Carbon dioxide + phosphatidylethanolamine (ditetradecanoyl, n-C14:0)  (cytosol)
   Genes: ERR2221200.contigs.RAST.CDS.381
   MetaNetX MNXR69802

18. stearoyl-1-acylglycerol-3-phosphate O-acyltransferase, EC 2.3.1.51
   1-octadecanoyl-sn-glycerol 3-phosphate + Stearoyl-CoA (n-C18:0CoA) -> Coenzyme A + 1,2-dioctadecanoyl-sn-glycerol 3-phosphate  (cytosol)
   Genes: ERR2221200.contigs.RAST.CDS.1651
   MetaNetX MNXR94334

19. CDP-diacylglycerol synthetase (n-C18:0), EC 2.7.7.41
   CTP + proton + 1,2-dioctadecanoyl-sn-glycerol 3-phosphate -> CDP-1,2-dioctadecanoylglycerol + Diphosphate  (cytosol)
   Genes: ERR2221200.contigs.RAST.CDS.1942
   MetaNetX MNXR82154

20. Phosphatidylglycerol synthase (n-C18:0), EC 2.7.8.5
   CDP-1,2-dioctadecanoylglycerol + Glycerol 3-phosphate -> CMP + proton + Phosphatidylglycerophosphate (dioctadecanoyl, n-C18:0)  (cytosol)
   MetaNetX MNXR69698

21. phosphatidylglycerol phosphate phosphatase (n-C18:0), EC 3.1.3.27
   Water + Phosphatidylglycerophosphate (dioctadecanoyl, n-C18:0) -> Phosphatidylglycerol (dioctadecanoyl, n-C18:0) + hydrogenphosphate  (cytosol)
   MetaNetX MNXR69686

22. stearoyl-cardiolipin synthase, EC 2.7.8.-
   2 Phosphatidylglycerol (dioctadecanoyl, n-C18:0) <-> cardiolipin (tetraoctadecanoyl, n-C18:0) + Glycerol  (cytosol)
   Genes: ERR2221200.contigs.RAST.CDS.1292
   MetaNetX MNXR80555

23. myristoyl-cardiolipin synthase, EC 2.7.8.-
   2 Phosphatidylglycerol (ditetradecanoyl, n-C14:0) <-> cardiolipin (tetratetradecanoyl, n-C14:0) + Glycerol  (cytosol)
   Genes: ERR2221200.contigs.RAST.CDS.1292
   MetaNetX MNXR94338

24. palmitoyl-cardiolipin synthase, EC 2.7.8.-
   2 Phosphatidylglycerol (dihexadecanoyl, n-C16:0) <-> cardiolipin (tetrahexadecanoyl, n-C16:0) + Glycerol  (cytosol)
   Genes: ERR2221200.contigs.RAST.CDS.1292
   MetaNetX MNXR80553

25. anteisopentadecanoyl-cardiolipin synthase, EC 2.7.8.-
   2 Phosphatidylglycerol (12-methyl-tetradecanoyl, anteiso-C15) <-> cardiolipin (12-methyl-tetradecanoyl, anteiso-C15) + Glycerol  (cytosol)
   Genes: ERR2221200.contigs.RAST.CDS.1292
   MetaNetX MNXR80560

26. anteisoheptadecanoyl-cardiolipin synthase, EC 2.7.8.-
   2 Phosphatidylglycerol (14-methyl-hexadecanoyl, anteiso-C17) <-> cardiolipin (14-methyl-hexadecanoyl, anteiso-C17) + Glycerol  (cytosol)
   Genes: ERR2221200.contigs.RAST.CDS.1292
   MetaNetX MNXR80557

27. isotetradecanoyl-cardiolipin synthase, EC 2.7.8.-
   2 Phosphatidylglycerol (12-methyltridecanoyl, iso-C14) <-> cardiolipin (12-methyl-tridecanoyl, iso-C14) + Glycerol  (cytosol)
   Genes: ERR2221200.contigs.RAST.CDS.1292
   MetaNetX MNXR80558

28. isopentadecanoyl-cardiolipin synthase, EC 2.7.8.-
   2 Phosphatidylglycerol (13-methyltetradecanoyl, iso-C15) <-> cardiolipin (13-methyl-tetradecanoyl, iso-C15) + Glycerol  (cytosol)
   Genes: ERR2221200.contigs.RAST.CDS.1292
   MetaNetX MNXR80559

29. isohexadecanoyl-cardiolipin synthase, EC 2.7.8.-
   2 Phosphatidylglycerol (14-methylpentadecanoyl, iso-C16) <-> cardiolipin (14-methyl-pentadecanoyl, iso-C16) + Glycerol  (cytosol)
   Genes: ERR2221200.contigs.RAST.CDS.1292
   MetaNetX MNXR80561

30. isoheptadecanoyl-cardiolipin synthase, EC 2.7.8.-
   2 Phosphatidylglycerol (15-methyl-hexadecanoyl, iso-C17) <-> cardiolipin (15-methyl-hexadecanoyl, iso-C17) + Glycerol  (cytosol)
   Genes: ERR2221200.contigs.RAST.CDS.1292
   MetaNetX MNXR80556

31. Glycerol Kinase, EC 2.7.1.30
   ATP + Glycerol -> ADP + Glycerol 3-phosphate + proton  (cytosol)
   Genes: ERR2221200.contigs.RAST.CDS.1080
   Rhea 21647; KEGG R00847; MetaNetX MNXR100348

32. glycerol-3-phosphate acyltransferase (C12:0), EC 2.3.1.15
   Dodecanoyl-ACP (n-C12:0ACP) + Glycerol 3-phosphate -> 1-acyl-sn-glycerol 3-phosphate(2-) + acyl carrier protein  (cytosol)
   MetaNetX MNXR55513

33. 1-tetradecanoyl-sn-glycerol 3-phosphate O-acyltransferase (n-C12:0), EC 2.3.1.51
   1-acyl-sn-glycerol 3-phosphate(2-) + Dodecanoyl-ACP (n-C12:0ACP) -> acyl carrier protein + 1,2-didodecanoyl-sn-glycerol 3-phosphate  (cytosol)
   Genes: ERR2221200.contigs.RAST.CDS.1651
   MetaNetX MNXR68311

34. CDP-diacylglycerol synthetase (n-C12:0), EC 2.7.7.41
   CTP + proton + 1,2-didodecanoyl-sn-glycerol 3-phosphate -> CDP-1,2-didodecanoylglycerol + Diphosphate  (cytosol)
   Genes: ERR2221200.contigs.RAST.CDS.1942
   MetaNetX MNXR68647

35. Phosphatidylserine syntase (n-C12:0), EC 2.7.8.8
   CDP-1,2-didodecanoylglycerol + L-serine -> CMP + proton + phosphatidylserine (didodecanoyl, n-C12:0)  (cytosol)
   Genes: ERR2221200.contigs.RAST.CDS.380
   MetaNetX MNXR69812

36. Phosphatidylserine decarboxylase (n-C12:0), EC 4.1.1.65
   proton + phosphatidylserine (didodecanoyl, n-C12:0) -> Carbon dioxide + phosphatidylethanolamine (didodecanoyl, n-C12:0)  (cytosol)
   Genes: ERR2221200.contigs.RAST.CDS.381
   MetaNetX MNXR84034

37. Lysophospholipase L1 (2-acylglycerophosphotidate, n-C12:0), EC 3.1.1.5
   1-acyl-sn-glycerol 3-phosphate(2-) + Water -> laurate + Glycerol 3-phosphate + proton  (cytosol)
   Genes: ERR2221200.contigs.RAST.CDS.985
   MetaNetX MNXR3269

38. glycerol-3-phosphate acyltransferase (C18:0), EC 2.3.1.15
   Glycerol 3-phosphate + Octadecanoyl-ACP (n-C18:0ACP) -> 1-octadecanoyl-sn-glycerol 3-phosphate + acyl carrier protein  (cytosol)
   MetaNetX MNXR82926

39. 1-octadecanoyl-sn-glycerol 3-phosphate O-acyltransferase (n-C18:0), EC 2.3.1.51
   1-octadecanoyl-sn-glycerol 3-phosphate + Octadecanoyl-ACP (n-C18:0ACP) -> acyl carrier protein + 1,2-dioctadecanoyl-sn-glycerol 3-phosphate  (cytosol)
   Genes: ERR2221200.contigs.RAST.CDS.1651
   MetaNetX MNXR81586

40. Lysophospholipase L1 (2-acylglycerophosphotidate, n-C18:0), EC 3.1.1.5
   1-octadecanoyl-sn-glycerol 3-phosphate + Water -> Glycerol 3-phosphate + proton + octadecanoate (n-C18:0)  (cytosol)
   Genes: ERR2221200.contigs.RAST.CDS.985
   MetaNetX MNXR69336

41. anteisoheptadecanoyl-glycerol-3-phosphate O-acyltransferase, EC 2.3.1.15
   fa12coa,Anteiso-C17:0 CoA Anteisoheptadecanoyl-CoA + Glycerol 3-phosphate -> 1-anteisoheptadecanoyl-sn-glycerol 3-phosphate (14-methyl-hexadecanoyl, anteiso-C17) + Coenzyme A  (cytosol)
   MetaNetX MNXR28663

42. anteisoheptadecanoyl-1-acylglycerol-3-phosphate O-acyltransferase, EC 2.3.1.51
   1-anteisoheptadecanoyl-sn-glycerol 3-phosphate (14-methyl-hexadecanoyl, anteiso-C17) + fa12coa,Anteiso-C17:0 CoA Anteisoheptadecanoyl-CoA -> Coenzyme A + 1,2-dianteisoheptadecanoyl-sn-glycerol 3-phosphate (14-methyl-hexadecanoyl, anteiso-C17)  (cytosol)
   Genes: ERR2221200.contigs.RAST.CDS.1651
   MetaNetX MNXR28671

43. anteisoheptadecanoyl-phosphatidate cytidylyltransferase, EC 2.7.7.41
   CTP + proton + 1,2-dianteisoheptadecanoyl-sn-glycerol 3-phosphate (14-methyl-hexadecanoyl, anteiso-C17) -> CDP-1,2-dianteisoheptadecanoylglycerol (14-methyl-hexadecanoyl, anteiso-C17) + Diphosphate  (cytosol)
   Genes: ERR2221200.contigs.RAST.CDS.1942
   MetaNetX MNXR80502

44. anteisoheptadecanoyl-CDPdiacylglycerolsn-glycerol-3-phosphate 3-phosphatidyltransferase, EC 2.7.8.5
   CDP-1,2-dianteisoheptadecanoylglycerol (14-methyl-hexadecanoyl, anteiso-C17) + Glycerol 3-phosphate -> CMP + proton + Phosphatidylglycerophosphate (14-methyl-hexadecanoyl, anteiso-C17)  (cytosol)
   MetaNetX MNXR28717

45. anteisoheptadecanoyl-Phosphatidylglycerophosphate phosphohydrolase, EC 3.1.3.27
   Water + Phosphatidylglycerophosphate (14-methyl-hexadecanoyl, anteiso-C17) -> Phosphatidylglycerol (14-methyl-hexadecanoyl, anteiso-C17) + hydrogenphosphate  (cytosol)
   MetaNetX MNXR28723

46. anteisoheptadecanoyl-CDPdiacylglycerol-serine O-phosphatidyltransferase, EC 2.7.8.8
   CDP-1,2-dianteisoheptadecanoylglycerol (14-methyl-hexadecanoyl, anteiso-C17) + L-serine -> CMP + proton + Phosphatidylserine (14-methyl-hexadecanoyl, anteiso-C17)  (cytosol)
   Genes: ERR2221200.contigs.RAST.CDS.380
   MetaNetX MNXR28684

47. anteisoheptadecanoyl-phosphatidylserine decarboxylase, EC 4.1.1.65
   proton + Phosphatidylserine (14-methyl-hexadecanoyl, anteiso-C17) -> Carbon dioxide + Phosphatidylethanolamine (14-methyl-hexadecanoyl, anteiso-C17)  (cytosol)
   Genes: ERR2221200.contigs.RAST.CDS.381
   MetaNetX MNXR28690

48. isoheptadecanoyl-glycerol-3-phosphate O-acyltransferase, EC 2.3.1.15
   Glycerol 3-phosphate + fa11coa, Iso-C17:0 CoA Isoheptadecanoyl-CoA -> 1-isoheptadecanoyl-sn-glycerol 3-phosphate (15-methyl-hexadecanoyl, iso-C17) + Coenzyme A  (cytosol)
   MetaNetX MNXR28662

49. isoheptadecanoyl-1-acylglycerol-3-phosphate O-acyltransferase, EC 2.3.1.51
   1-isoheptadecanoyl-sn-glycerol 3-phosphate (15-methyl-hexadecanoyl, iso-C17) + fa11coa, Iso-C17:0 CoA Isoheptadecanoyl-CoA -> Coenzyme A + 1,2-diisoheptadecanoyl-sn-glycerol 3-phosphate (15-methyl-hexadecanoyl, iso-C17)  (cytosol)
   Genes: ERR2221200.contigs.RAST.CDS.1651
   MetaNetX MNXR28672

50. isoheptadecanoyl-phosphatidate cytidylyltransferase, EC 2.7.7.41
   CTP + proton + 1,2-diisoheptadecanoyl-sn-glycerol 3-phosphate (15-methyl-hexadecanoyl, iso-C17) -> CDP-1,2-diisoheptadecanoylglycerol (15-methyl-hexadecanoyl, iso-C17) + Diphosphate  (cytosol)
   Genes: ERR2221200.contigs.RAST.CDS.1942
   MetaNetX MNXR80501

51. isoheptadecanoyl-CDPdiacylglycerolsn-glycerol-3-phosphate 3-phosphatidyltransferase, EC 2.7.8.5
   CDP-1,2-diisoheptadecanoylglycerol (15-methyl-hexadecanoyl, iso-C17) + Glycerol 3-phosphate -> CMP + proton + Phosphatidylglycerophosphate (15-methyl-hexadecanoyl, iso-C17)  (cytosol)
   MetaNetX MNXR28716

52. isoheptadecanoyl-Phosphatidylglycerophosphate phosphohydrolase, EC 3.1.3.27
   Water + Phosphatidylglycerophosphate (15-methyl-hexadecanoyl, iso-C17) -> Phosphatidylglycerol (15-methyl-hexadecanoyl, iso-C17) + hydrogenphosphate  (cytosol)
   MetaNetX MNXR28722

53. isoheptadecanoyl-CDPdiacylglycerol-serine O-phosphatidyltransferase, EC 2.7.8.8
   CDP-1,2-diisoheptadecanoylglycerol (15-methyl-hexadecanoyl, iso-C17) + L-serine -> CMP + proton + Phosphatidylserine (15-methyl-hexadecanoyl, iso-C17)  (cytosol)
   Genes: ERR2221200.contigs.RAST.CDS.380
   MetaNetX MNXR28683

54. isoheptadecanoyl-phosphatidylserine decarboxylase, EC 4.1.1.65
   proton + Phosphatidylserine (15-methyl-hexadecanoyl, iso-C17) -> Carbon dioxide + Phosphatidylethanolamine (15-methyl-hexadecanoyl, iso-C17)  (cytosol)
   Genes: ERR2221200.contigs.RAST.CDS.381
   MetaNetX MNXR28689

55. Glycerol-3-Phosphate Dehydrogenase (NAD), EC 1.1.1.94
   Glycerol 3-phosphate + Nicotinamide adenine dinucleotide <-> Dihydroxyacetone phosphate + proton + Nicotinamide adenine dinucleotide - reduced  (cytosol)
   Genes: ERR2221200.contigs.RAST.CDS.1421
   MetaNetX MNXR2438

56. Alkaline Phosphatase, EC 3.1.3.1
   Dihydroxyacetone phosphate + Water -> glycerone + hydrogenphosphate  (cytosol)
   Genes: ERR2221200.contigs.RAST.CDS.2660 or ERR2221200.contigs.RAST.CDS.2812
   MetaNetX MNXR662

57. glycerol-3-phosphate dehydrogenase (NADP), EC 1.1.1.94
   Glycerol 3-phosphate + Nicotinamide adenine dinucleotide phosphate -> Dihydroxyacetone phosphate + proton + Nicotinamide adenine dinucleotide phosphate - reduced  (cytosol)
   Genes: ERR2221200.contigs.RAST.CDS.1421
   Rhea 11099; KEGG R00844; MetaNetX MNXR99877

58. glycerol-3-phosphate dehydrogenase (ubiquinone-8), EC 1.1.99.5
   Glycerol 3-phosphate + Ubiquinone-8 -> Dihydroxyacetone phosphate + Ubiquinol-8  (cytosol)
   Genes: ERR2221200.contigs.RAST.CDS.2649 and ERR2221200.contigs.RAST.CDS.2648
   MetaNetX MNXR69074

59. glycerol-3-phosphate dehydrogenase (menaquinone-8), EC 1.1.99.5
   Glycerol 3-phosphate + Menaquinone 8 -> Dihydroxyacetone phosphate + Menaquinol 8  (cytosol)
   Genes: ERR2221200.contigs.RAST.CDS.2648 and ERR2221200.contigs.RAST.CDS.2649
   MetaNetX MNXR26706

60. glycerol-3-phosphate dehydrogenase (demethylmenaquinone-8), EC 1.1.99.5
   2-Demethylmenaquinone 8 + Glycerol 3-phosphate -> 2-Demethylmenaquinol 8 + Dihydroxyacetone phosphate  (cytosol)
   Genes: ERR2221200.contigs.RAST.CDS.2648 and ERR2221200.contigs.RAST.CDS.2649
   MetaNetX MNXR69075

61. glycerol 3 phosphate dehydrogenase FAD irreversible
   Flavin adenine dinucleotide oxidized + Glycerol 3-phosphate -> Dihydroxyacetone phosphate + Flavin adenine dinucleotide reduced  (cytosol)
   Genes: ERR2221200.contigs.RAST.CDS.2648 or ERR2221200.contigs.RAST.CDS.2649

62. Phosphatidylserine syntase (n-C18:0), EC 2.7.8.8
   CDP-1,2-dioctadecanoylglycerol + L-serine -> CMP + proton + phosphatidylserine (dioctadecanoyl, n-C18:0)  (cytosol)
   Genes: ERR2221200.contigs.RAST.CDS.380
   MetaNetX MNXR69817

63. Phosphatidylserine decarboxylase (n-C18:0), EC 4.1.1.65
   proton + phosphatidylserine (dioctadecanoyl, n-C18:0) -> Carbon dioxide + phosphatidylethanolamine (dioctadecanoyl, n-C18:0)  (cytosol)
   Genes: ERR2221200.contigs.RAST.CDS.381
   MetaNetX MNXR69806

64. palmitoyl-1-acylglycerol-3-phosphate O-acyltransferase, EC 2.3.1.51
   1-hexadecanoyl-sn-glycerol 3-phosphate + Palmitoyl-CoA (n-C16:0CoA) -> Coenzyme A + 1,2-dihexadecanoyl-sn-glycerol 3-phosphate  (cytosol)
   Genes: ERR2221200.contigs.RAST.CDS.1651
   MetaNetX MNXR94332

65. CDP-diacylglycerol synthetase (n-C16:0), EC 2.7.7.41
   CTP + proton + 1,2-dihexadecanoyl-sn-glycerol 3-phosphate -> CDP-1,2-dihexadecanoylglycerol + Diphosphate  (cytosol)
   Genes: ERR2221200.contigs.RAST.CDS.1942
   MetaNetX MNXR82153

66. Phosphatidylserine syntase (n-C16:0), EC 2.7.8.8
   CDP-1,2-dihexadecanoylglycerol + L-serine -> CMP + proton + phosphatidylserine (dihexadecanoyl, n-C16:0)  (cytosol)
   Genes: ERR2221200.contigs.RAST.CDS.380
   MetaNetX MNXR69815

67. Phosphatidylserine decarboxylase (n-C16:0), EC 4.1.1.65
   proton + phosphatidylserine (dihexadecanoyl, n-C16:0) -> Carbon dioxide + phosphatidylethanolamine (dihexadecanoyl, n-C16:0)  (cytosol)
   Genes: ERR2221200.contigs.RAST.CDS.381
   MetaNetX MNXR69804

68. isotetradecanoyl-1-acylglycerol-3-phosphate O-acyltransferase, EC 2.3.1.51
   1-isotetradecanoyl-sn-glycerol 3-phosphate (12-methyl-tridecanoyl, iso-C14) + fa1coa,Iso-C14:0 CoA Isotetradecanoyl-CoA -> Coenzyme A + proton + 1,2-diisotetradecanoyl-sn-glycerol 3-phosphate (12-methyl-tridecanoyl, iso-C14)  (cytosol)
   Genes: ERR2221200.contigs.RAST.CDS.1651
   MetaNetX MNXR28673

69. isotetradecanoyl-phosphatidate cytidylyltransferase, EC 2.7.7.41
   CTP + proton + 1,2-diisotetradecanoyl-sn-glycerol 3-phosphate (12-methyl-tridecanoyl, iso-C14) -> CDP-1,2-diisotetradecanoylglycerol (12-methyl-tridecanoyl, iso-C14) + Diphosphate  (cytosol)
   Genes: ERR2221200.contigs.RAST.CDS.1942
   MetaNetX MNXR80503

70. isotetradecanoyl-CDPdiacylglycerol-serine O-phosphatidyltransferase, EC 2.7.8.8
   CDP-1,2-diisotetradecanoylglycerol (12-methyl-tridecanoyl, iso-C14) + L-serine -> CMP + proton + Phosphatidylserine (12-methyl-tridecanoyl, iso-C14)  (cytosol)
   Genes: ERR2221200.contigs.RAST.CDS.380
   MetaNetX MNXR28685

71. isotetradecanoyl-phosphatidylserine decarboxylase, EC 4.1.1.65
   proton + Phosphatidylserine (12-methyl-tridecanoyl, iso-C14) -> Carbon dioxide + Phosphatidylethanolamine (12-methyl-tridecanoyl, iso-C14)  (cytosol)
   Genes: ERR2221200.contigs.RAST.CDS.381
   MetaNetX MNXR28691

72. isopentadecanoyl-1-acylglycerol-3-phosphate O-acyltransferase, EC 2.3.1.51
   1-isopentadecanoyl-sn-glycerol 3-phosphate (13-methyl-tetradecanoyl, iso-C15) + fa3coa,Iso-C15:0 CoA Isopentadecanoyl-CoA -> Coenzyme A + proton + 1,2-diisopentadecanoyl-sn-glycerol 3-phosphate (13-methyl-tetradecanoyl, iso-C15)  (cytosol)
   Genes: ERR2221200.contigs.RAST.CDS.1651
   MetaNetX MNXR28674